Arginine and proline metabolism in an organism or community that the file does not name
Subsystem of B_ovatus (behzadk/ParaGEM), a genome-scale metabolic model of an organism or community that the file does not name. It holds 20 reactions and 15 genes.
The model file names no subsystems; reactions are grouped by the subsystem or pathway that their identifiers have in BiGG, VMH, KEGG or MetaCyc, so a group may be only a fragment of its pathway.

reaction | equation | compartment | EC | gene rule | PMID
ACODA: Acetylornithine deacetylase | N2-Acetyl-L-ornithine + H2O -> Acetate + Ornithine | cytosol | 3.5.1.16 | EDO10726_1 | -
OCBT: Ornithine carbamoyltransferase | Carbamoyl phosphate + Ornithine <-> L-Citrulline + H+ + Phosphate | cytosol | 2.1.3.3 | EDO10900_1 | -
ARGSS: Argininosuccinate synthase | L-Aspartate + ATP + L-Citrulline -> AMP + N(omega)-(L-Arginino)succinate + H+ + Diphosphate | cytosol | 6.3.4.5 | EDO10955_1 | -
ARGSL: Argininosuccinate lyase | N(omega)-(L-Arginino)succinate <-> L-Arginine + Fumarate | cytosol | 4.3.2.1 | EDO10918_1 | -
ARGDC: Arginine decarboxylase | L-Arginine + H+ -> Agmatine + CO2 | cytosol | 4.1.1.19 | EDO12412_1 | -
ORNTA: Ornithine transaminase | 2-Oxoglutarate + Ornithine -> L-Glutamate + L-Glutamate 5-semialdehyde | cytosol | 2.6.1.13 | EDO10953_1 | -
G5SADs: L-glutamate 5-semialdehyde dehydratase (spontaneous) | L-Glutamate 5-semialdehyde -> 1-Pyrroline-5-carboxylate + H+ + H2O | cytosol | - | none (spontaneous) | -
P5CR: Pyrroline-5-carboxylate reductase | 1-Pyrroline-5-carboxylate + 2 H+ + NADPH -> NADP+ + L-Proline | cytosol | 1.5.1.2 | EDO10952_1 or EDO12756_1 | -
P5CRx: Pyrroline-5-carboxylate reductase(nadh) | 1-Pyrroline-5-carboxylate + 2 H+ + NADH -> NAD+ + L-Proline | cytosol | 1.5.99.8 | EDO10952_1 | -
ACGS: N-acetylglutamate synthase | Acetyl-CoA + L-Glutamate -> N-Acetyl-L-glutamate + CoA + H+ | cytosol | 2.3.1.1 | - | -
ACGK: Acetylglutamate kinase | N-Acetyl-L-glutamate + ATP -> N-Acetyl-L-glutamyl 5-phosphate + ADP | cytosol | 2.7.2.8 | EDO12411_1 | -
AGPR: N-acetyl-g-glutamyl-phosphate reductase | N-Acetyl-L-glutamate 5-semialdehyde + NADP+ + Phosphate <-> N-Acetyl-L-glutamyl 5-phosphate + H+ + NADPH | cytosol | 1.2.1.38 | EDO10954_1 | -
ACOTA: Acetylornithine transaminase | N2-Acetyl-L-ornithine + 2-Oxoglutarate <-> N-Acetyl-L-glutamate 5-semialdehyde + L-Glutamate | cytosol | 2.6.1.11 | EDO10953_1 | -
NACODA: N-acetylornithine deacetylase | N-Acetyl-L-glutamate 5-semialdehyde + H2O -> Acetate + L-Glutamate 5-semialdehyde | cytosol | - | EDO10726_1 | -
GLU5K: Glutamate 5-kinase | ATP + L-Glutamate -> ADP + L-Glutamate 5-phosphate | cytosol | 2.7.2.11 | EDO10904_1 | -
G5SD: Glutamate-5-semialdehyde dehydrogenase | L-Glutamate 5-phosphate + H+ + NADPH -> L-Glutamate 5-semialdehyde + NADP+ + Phosphate | cytosol | 1.2.1.41 | EDO10901_1 | -
G5SD2: Glutamate 5 semialdehyde dehydrogenase | L-Glutamate 5-phosphate + H+ + NADH -> L-Glutamate 5-semialdehyde + NAD+ + Phosphate | cytosol | 1.2.1.41 | EDO10901_1 | -
AMPTASEPG: Aminopeptidase (pro-gly) | H2O + L-Prolinylglycine -> Glycine + L-Proline | cytosol | - | EDO09974_1 | -
ARGDCpp: Arginine decarboxylase | L-Arginine + H+ -> Agmatine + CO2 | periplasm | 4.1.1.19 | EDO12412_1 | -
CBPS: Carbamoyl-phosphate synthase (glutamine-hydrolysing) | 2 ATP + L-Glutamine + H2O + Bicarbonate -> 2 ADP + Carbamoyl phosphate + L-Glutamate + 2 H+ + Phosphate | cytosol | 6.3.5.5 | EDO10306_1 or (EDO10306_1 and EDO10307_1) | -

Genes: EDO12411_1, EDO10726_1, EDO10953_1, EDO10954_1, EDO09974_1, EDO12412_1, EDO10918_1, EDO10955_1, EDO10306_1, EDO10307_1, EDO10901_1, EDO10904_1, EDO10900_1, EDO10952_1, EDO12756_1